One subsystem of Nostoc-punctiforme (paromita98/RECONSTRUCTION-OF-GENOME-SCALE-METABOLIC-MODEL), a genome-scale metabolic model of Nostoc punctiforme: 14 reactions and 2 genes.

1. ATP:2'-deoxy-5-hydroxymethylcytidine-5'-diphosphate phosphotransferase, EC 2.7.4.6
   ATP + 2'-Deoxy-5-hydroxymethylcytidine-5'-diphosphate <-> ADP + 2'-Deoxy-5-hydroxymethylcytidine-5'-triphosphate  (cytosol)

2. ATP:UDP phosphotransferase, EC 2.7.4.6
   ATP + UDP <-> ADP + UTP  (cytosol)

3. ATP:GDP phosphotransferase, EC 2.7.4.6
   ATP + GDP <-> ADP + GTP  (cytosol)

4. ATP:nucleoside-diphosphate phosphotransferase, EC 2.7.4.6
   ATP + NDP <-> ADP + NTP  (cytosol)

5. ATP:CMP phosphotransferase, EC 2.7.4.14, 2.7.4.25
   H+ + ATP + CMP -> ADP + CDP  (cytosol)
   Genes: NC_010628_1_7590415_7591116 or NC_010628_1_8017345_8015744

6. ATP:CDP phosphotransferase, EC 2.7.4.6
   ATP + CDP <-> ADP + CTP  (cytosol)

7. ATP:IDP phosphotransferase, EC 2.7.4.6
   ATP + IDP <-> ADP + ITP  (cytosol)

8. ATP:dADP phosphotransferase, EC 2.7.4.6
   ATP + dADP <-> ADP + dATP  (cytosol)

9. ATP:dCMP phosphotransferase, EC 2.7.4.14, 2.7.4.25
   H+ + ATP + dCMP <-> ADP + dCDP  (cytosol)
   Genes: NC_010628_1_7590415_7591116 or NC_010628_1_8017345_8015744

10. ATP:dCDP phosphotransferase, EC 2.7.4.6
   ATP + dCDP <-> ADP + dCTP  (cytosol)

11. ATP:dGDP phosphotransferase, EC 2.7.4.6
   ATP + dGDP <-> ADP + dGTP  (cytosol)

12. ATP:dTDP phosphotransferase, EC 2.7.4.6
   ATP + dTDP <-> ADP + TTP  (cytosol)

13. ATP:dUDP phosphotransferase, EC 2.7.4.6
   ATP + dUDP <-> ADP + dUTP  (cytosol)

14. ATP:dIDP phosphotransferase, EC 2.7.4.6
   ATP + dIDP <-> ADP + dITP  (cytosol)

Subsystem: CMP phosphorylation